EMBL GEMs Bradyrhizobium elkanii USDA 76: 4 hydroxyphenylacetate catabolism
Organism: Bradyrhizobium elkanii USDA 76
8 reactions and 9 genes.
The model file names no subsystems; reactions are grouped by the subsystem or pathway that their identifiers have in BiGG, VMH, KEGG or MetaCyc, so a group may be only a fragment of its pathway.

reaction | equation | compartment | EC | gene rule | PMID
4HOXPACMOF: 4 hydroxyphenylacetate 3 monooxygenase FADH2 | FADH2 + O2 + 4-Hydroxyphenylacetate → FAD + H2O + 3-4-Dihydroxyphenylacetate | cytosol | 1.14.14.9 | WP_018271053.1 or thiD | -
DHPDO: 3 4 dihydroxyphenylacetate 2 3 dioxygenase | O2 + 3-4-Dihydroxyphenylacetate → H+ + 2-Hydroxy-5-carboxymethylmuconate-Semialdehyde | cytosol | 1.13.11.15 | - | -
CMCMSAD: 4 carboxy 2 hydroxymuconate 6 semialdehyde dehydrogenase | H2O + NAD+ + 2-Hydroxy-5-carboxymethylmuconate-Semialdehyde → 2 H+ + NADH + 5-Carboxymethyl-2-hydroxymuconate | cytosol | 1.2.1.60 | hpaE | -
CMHMI: 5 carboxymethyl 2 hydroxymuconate delta isomerase | 5-Carboxymethyl-2-hydroxymuconate → 5-Carboxy-2-oxohept-3-enedioate | cytosol | 5.3.3.10 | JEY66_RS30715 | -
OPTCCL: 5 carboxy 2 oxohept 3 enedioate decarboxylation | H+ + 5-Carboxy-2-oxohept-3-enedioate → CO2 + 2-Hydroxyhepta-2-4-dienedioate | cytosol | - | JEY66_RS05580 | -
2HH24DDH: 2hh24dd hydratase | H2O + 2-Hydroxyhepta-2-4-dienedioate → 4-Hydroxy-2-ketopimelate | cytosol | - | hpaH | -
4H2KPILY: 4h2kpi Lyase | 4-Hydroxy-2-ketopimelate → Pyruvate + Succinic semialdehyde | cytosol | 4.1.2.52 | JEY66_RS30670 | -
HPA3MO: 4 hydroxyphenylacetate 3 monooxygenase nadh | H+ + NADH + O2 + 4-Hydroxyphenylacetate → H2O + NAD+ + 3-4-Dihydroxyphenylacetate | cytosol | 1.14.14.9 | WP_018271053.1 or thiD or JEY66_RS33910 or (JEY66_RS40375 and WP_018271053.1) | -

Genes: hpaH, JEY66_RS30670, WP_018271053.1, thiD, hpaE, JEY66_RS30715, JEY66_RS33910, JEY66_RS40375, JEY66_RS05580